Pathway: Fluorobenzoate degradation - Salmonella enterica subsp. enterica serovar Typhimurium SL1344
KEGG pathway sey00364
Organism: Salmonella enterica subsp. enterica serovar Typhimurium SL1344 (Prokaryotes > Bacteria > Enterobacteria > Salmonella)
Projected from a reference pathway through KEGG orthologs, so not all of it need apply to this organism.
Class: Metabolism > Xenobiotics biodegradation and metabolism

## Reactions
5-Fluoromuconolactone => 2-Maleylacetate. 5-Fluoromuconolactone + H2O <=> 2-Maleylacetate + Hydrofluoric acid (R08120, EC 3.1.1.45). Catalysed by carboxymethylenebutenolidase: dlhH (SL1344_3921).
4-Fluoromuconolactone => 2-Maleylacetate. 4-Fluoromuconolactone + H2O <=> 2-Maleylacetate + Hydrofluoric acid (R08121, EC 3.1.1.45). Catalysed by carboxymethylenebutenolidase: dlhH.
